A KEGG organism pathway
Organism: Marinobacter sp. BSs20148 (Prokaryotes > Bacteria > other Gammaproteobacteria > Marinobacter)
The steps and any description are KEGG's general ones. This genome's genes are matched to them by orthology.

Reaction sequence 1
Step 1: Pyruvate + Thiamin diphosphate => 2-(alpha-Hydroxyethyl)thiamine diphosphate. Pyruvate + Thiamin diphosphate <=> 2-(alpha-Hydroxyethyl)thiamine diphosphate + CO2 (R00014, EC 1.2.4.1). Catalysed by pyruvate dehydrogenase E1 component: aceE (MRBBS_3317).
Step 2: 2-(alpha-Hydroxyethyl)thiamine diphosphate + Enzyme N6-(lipoyl)lysine <=> [Dihydrolipoyllysine-residue acetyltransferase] S-acetyldihydrolipoyllysine + Thiamin diphosphate (R03270, EC 1.2.4.1). Catalysed by pyruvate dehydrogenase E1 component: aceE.
Step 3: [Dihydrolipoyllysine-residue acetyltransferase] S-acetyldihydrolipoyllysine <=> Acetyl-CoA + Enzyme N6-(dihydrolipoyl)lysine. Acetyl-CoA + Enzyme N6-(dihydrolipoyl)lysine <=> CoA + [Dihydrolipoyllysine-residue acetyltransferase] S-acetyldihydrolipoyllysine (R02569, EC 2.3.1.12). Catalysed by pyruvate dehydrogenase E2 component (dihydrolipoyllysine-residue acetyltransferase): aceF (MRBBS_3316).
  Alternative to steps 1-3: Pyruvate => Acetyl-CoA. Pyruvate + CoA + NAD+ <=> Acetyl-CoA + CO2 + NADH + H+ (R00209, EC 1.2.1.104). Catalysed by pyruvate dehydrogenase E1 component: aceE; dihydrolipoyl dehydrogenase: lpdG (MRBBS_1710), lpdA (MRBBS_3515); pyruvate dehydrogenase E2 component (dihydrolipoyllysine-residue acetyltransferase): aceF.
Step 4: Enzyme N6-(dihydrolipoyl)lysine <=> Enzyme N6-(lipoyl)lysine. Enzyme N6-(dihydrolipoyl)lysine + NAD+ <=> Enzyme N6-(lipoyl)lysine + NADH + H+ (R07618, EC 1.8.1.4). Catalysed by dihydrolipoyl dehydrogenase: lpdG, lpdA.

Reaction sequence 2
Step 1: Acetyl-CoA <=> Acetyl phosphate. Acetyl-CoA + Orthophosphate <=> CoA + Acetyl phosphate (R00230, EC 2.3.1.8). Catalysed by phosphate acetyltransferase: pta (MRBBS_1683).
Step 2: Acetyl phosphate <=> Acetate. ATP + Acetate <=> ADP + Acetyl phosphate (R00315, EC 2.7.2.1). Catalysed by acetate kinase: ackA (MRBBS_1684).

Reaction sequence 3 (genes listed for only part of it)
Step 1: Phosphoenolpyruvate => Oxaloacetate. Orthophosphate + Oxaloacetate <=> H2O + Phosphoenolpyruvate + CO2 (R00345, EC 4.1.1.31). Catalysed by phosphoenolpyruvate carboxylase: ppc (MRBBS_2642).
Step 2: Oxaloacetate <=> (S)-Malate. Reaction R00343. No gene is listed for this step.
Step 3: (S)-Malate <=> Pyruvate + CO2. (S)-Malate + NADP+ <=> Pyruvate + CO2 + NADPH + H+ (R00216, EC 1.1.1.40). Catalysed by malate dehydrogenase (oxaloacetate-decarboxylating)(NADP+): maeB (MRBBS_0690).
Step 4: Pyruvate <=> Phosphoenolpyruvate. Reaction R00206. No gene is listed for this step.

Further reactions
  Pyruvate <=> Phosphoenolpyruvate. ATP + Pyruvate + H2O <=> AMP + Phosphoenolpyruvate + Orthophosphate (R00199, EC 2.7.9.2). Catalysed by pyruvate, water dikinase: ppsA (MRBBS_2479).
  Phosphoenolpyruvate => Pyruvate. ATP + Pyruvate <=> ADP + Phosphoenolpyruvate (R00200, EC 2.7.1.40). Catalysed by pyruvate kinase: pykA (MRBBS_2423).
  Acetate <=> Acetyl-CoA. ATP + Acetate + CoA <=> ADP + Acetyl-CoA + Orthophosphate (R00229, EC 6.2.1.13). Catalysed by acetate---CoA ligase (ADP-forming): MRBBS_1009.
  Acetate <=> Acetyl adenylate. ATP + Acetate <=> Diphosphate + Acetyl adenylate (R00316, EC 6.2.1.1). Catalysed by acetyl-CoA synthetase: acsA (MRBBS_2594), acsA (MRBBS_2633).
  Acetyl adenylate <=> Acetyl-CoA. Acetyl adenylate + CoA <=> AMP + Acetyl-CoA (R00236, EC 6.2.1.1). Catalysed by acetyl-CoA synthetase: acsA.
  Acetyl-CoA => Acetoacetyl-CoA. 2 Acetyl-CoA <=> CoA + Acetoacetyl-CoA (R00238, EC 2.3.1.16, 2.3.1.9). Catalysed by acetyl-CoA C-acetyltransferase: fadA (MRBBS_3167), MRBBS_2574, phbA (MRBBS_3216), MRBBS_2677.
  Acetyl-CoA => (S)-Malate. (S)-Malate + CoA <=> Acetyl-CoA + H2O + Glyoxylate (R00472, EC 2.3.3.9). Catalysed by malate synthase: glcB (MRBBS_2443).
  Pyruvate => Oxaloacetate. ATP + Pyruvate + HCO3- <=> ADP + Orthophosphate + Oxaloacetate (R00344, EC 6.4.1.1). Catalysed by pyruvate carboxylase subunit A: cfiB (MRBBS_2714); pyruvate carboxylase subunit B: pycB (MRBBS_2715).
  Acetyl-CoA => Malonyl-CoA. ATP + Acetyl-CoA + HCO3- <=> ADP + Orthophosphate + Malonyl-CoA (R00742, EC 6.4.1.2). Catalysed by acetyl-CoA carboxylase, biotin carboxylase subunit: accC (MRBBS_3487); acetyl-CoA carboxylase carboxyl transferase subunit alpha: accA (MRBBS_1427); acetyl-CoA carboxylase carboxyl transferase subunit beta: accD (MRBBS_2126); acetyl-CoA carboxylase biotin carboxyl carrier protein: accB (MRBBS_3486).
  Acetyl-CoA => alpha-Isopropylmalate. alpha-Isopropylmalate + CoA <=> Acetyl-CoA + 3-Methyl-2-oxobutanoic acid + H2O (R01213, EC 2.3.3.13). Catalysed by 2-isopropylmalate synthase: leuA (MRBBS_2343), leuA (MRBBS_0746).
  (R)-Lactate => Pyruvate. (R)-Lactate + Acceptor <=> Pyruvate + Reduced acceptor (R00297, EC 1.1.99.6). Catalysed by D-lactate dehydrogenase: glcD (MRBBS_3815).
  Oxaloacetate <=> Phosphoenolpyruvate. ATP + Oxaloacetate <=> ADP + Phosphoenolpyruvate + CO2 (R00341, EC 4.1.1.49). Catalysed by phosphoenolpyruvate carboxykinase (ATP): pckA (MRBBS_3671).
  Phosphoenolpyruvate => Pyruvate. Nucleoside triphosphate + Pyruvate <=> NDP + Phosphoenolpyruvate (R02320, EC 2.7.1.40). Catalysed by pyruvate kinase: pykA.
  Oxaloacetate => Pyruvate. Oxaloacetate + 2 Sodium cation <=> Pyruvate + CO2 + 2 Sodium cation (R12212, EC 7.2.4.2). Catalysed by oxaloacetate decarboxylase (Na+ extruding) subunit alpha: oadA1 (MRBBS_1500); oxaloacetate decarboxylase (Na+ extruding) subunit gamma: oadG (MRBBS_1499); carboxybiotin decarboxylase: oadB (MRBBS_1501).
  (S)-Malate <=> Fumarate. (S)-Malate <=> Fumarate + H2O (R01082, EC 4.2.1.2). Catalysed by fumarate hydratase, class I: fumB (MRBBS_1133); fumarate hydratase, class II: fumC1 (MRBBS_3453).
  (S)-Malate <=> Oxaloacetate. (S)-Malate + FAD <=> Oxaloacetate + FADH2 (R01257, EC 1.1.5.4). Catalysed by malate dehydrogenase (quinone): mqo (MRBBS_3449), mqo2 (MRBBS_1985).
  (S)-Lactate => Pyruvate. (S)-Lactate + 2 Ferricytochrome c <=> Pyruvate + 2 Ferrocytochrome c + 2 H+ (R00196, EC 1.1.2.3). Catalysed by L-lactate dehydrogenase (cytochrome): lldD (MRBBS_3816).
  Ethanol <=> Acetaldehyde. Ethanol + NADP+ <=> Acetaldehyde + NADPH + H+ (R00746, EC 1.1.1.2). Catalysed by alcohol dehydrogenase (NADP+): adhC2 (MRBBS_0819).
  Acetaldehyde <=> Acetate. Acetaldehyde + NAD+ + H2O <=> Acetate + NADH + H+ (R00710, EC 1.2.1.3). Catalysed by aldehyde dehydrogenase (NAD+): yfmT (MRBBS_3883), MRBBS_3078.
  Acetaldehyde <=> Acetate. Acetaldehyde + NADP+ + H2O <=> Acetate + NADPH + H+ (R00711, EC 1.2.1.-). Catalysed by aldehyde dehydrogenase: aldA (MRBBS_1214).
  Ethanol <=> Acetaldehyde. Ethanol + NAD+ <=> Acetaldehyde + NADH + H+ (R00754, EC 1.1.1.1). Catalysed by alcohol dehydrogenase: mdh (MRBBS_1543); S-(hydroxymethyl)glutathione dehydrogenase / alcohol dehydrogenase: frmA (MRBBS_0274).
  (R)-S-Lactoylglutathione => (R)-Lactate. (R)-S-Lactoylglutathione + H2O <=> Glutathione + (R)-Lactate (R01736, EC 3.1.2.6). Catalysed by hydroxyacylglutathione hydrolase: gloB (MRBBS_2107).
  (R)-S-Lactoylglutathione <=> Methylglyoxal. (R)-S-Lactoylglutathione <=> Glutathione + Methylglyoxal (R02530, EC 4.4.1.5). Catalysed by lactoylglutathione lyase: gloA (MRBBS_1143), MRBBS_2872.
  Ethanol <=> Acetaldehyde. Ethanol + 2 Ferricytochrome c <=> 2 Ferrocytochrome c + Acetaldehyde + 2 H+ (R05198, EC 1.1.2.8). Catalysed by alcohol dehydrogenase (cytochrome c): exaA (MRBBS_1203).

Name of this pathway: Pyruvate metabolism - Marinobacter sp. BSs20148
KEGG pathway mbs00620
Class: Metabolism > Carbohydrate metabolism

Modules complete in this genome
  Phosphate acetyltransferase-acetate kinase pathway, acetyl-CoA => acetate (M00579)
  Pyruvate oxidation, pyruvate => acetyl-CoA (M00307)
